One subsystem of KBase model GCF_001553195.1, a genome-scale metabolic model of Mycoplasmopsis canis PG 14: 16 reactions.
The model file names no subsystems; reactions are grouped by the subsystem or pathway that their identifiers have in BiGG, VMH, KEGG or MetaCyc, so a group may be only a fragment of its pathway.

- CTP + KDO => PPi + H+ + CMP-KDO in the cytosol. CTP:3-deoxy-D-manno-octulosonate cytidylyltransferase (EC 2.7.7.38), no gene assigned. KEGG R03351.
- CMP-KDO + Lipid IV(A) => CMP + H+ + KDO-lipid IV(A) in the cytosol. CMP-3-deoxy-D-manno-oct-2-ulosonate:lipid IVA 3-deoxy-D-manno-oct-2-ulosonate transferase (EC 2.4.99.12), no gene assigned. KEGG R04658.
- CMP-KDO + KDO-lipid IV(A) => CMP + H+ + kdo2-lipid iva in the cytosol. CMP-3-deoxy-D-manno-oct-2-ulosonate:(KDO)-lipid IVA 3-deoxy-D-manno-oct-2-ulosonate transferase (EC 2.4.99.13), no gene assigned. KEGG R06285.
- kdo2-lipid iva + Dodecanoyl-ACP => Lauroyl-KDO2-lipid IV(A) + ACP in the cytosol. Endotoxin Synthesis (lauroyl transferase) (EC 2.3.1.-, 2.3.1.241), no gene assigned. KEGG R05146.
- Lauroyl-KDO2-lipid IV(A) + Myristoyl-ACP => kdo2-lipid a + ACP in the cytosol. Endotoxin Synthesis (myristoyl transferase) (EC 2.3.1.-), no gene assigned. KEGG R05075.
- Sedoheptulose7-phosphate => D-Glycero-D-manno-heptose7-phosphate in the cytosol. D-glycero-beta-D-manno-heptose-7-phosphate aldose-ketose-isomerase (EC 5.3.1.28), no gene assigned. KEGG R09768.
- ATP + D-Glycero-D-manno-heptose7-phosphate => ADP + H+ + D-Glycero-D-manno-heptose1-7-bisphosphate in the cytosol. ATP:D-glycero-beta-D-manno-heptose 7-phosphate 1-phosphotransferase (EC 2.7.1.167), no gene assigned. KEGG R05646.
- H2O + D-Glycero-D-manno-heptose1-7-bisphosphate => Phosphate + D-Glycero-D-manno-heptose1-phosphate in the cytosol. D-glycero-beta-D-manno-heptose 1,7-bisphosphate 7-phosphohydrolase (EC 3.1.3.82), no gene assigned. KEGG R05647.
- ATP + D-Glycero-D-manno-heptose1-phosphate => PPi + ADP-D-glycero-D-manno-heptose in the cytosol. ATP:D-glycero-beta-D-manno-heptose 1-phosphate adenylyltransferase (EC 2.7.7.70), no gene assigned. KEGG R05644.
- ADP-D-glycero-D-manno-heptose => ADP-L-glycero-D-manno-heptose in the cytosol. ADP-D-glycero-D-manno-heptose 6-epimerase (EC 5.1.3.20), no gene assigned. KEGG R05176.
- UDP-N-acetylglucosamine + H+ + HMA => UDP-3-O-(beta-hydroxymyristoyl)-N-acetylglucosamine + ACP in the cytosol. (R)-3-Hydroxytetradecanoly-[acyl-carrier-protein]:UDP-N-acetyl-glucosamine 3-O-(3-hydroxytetradecanoyl)transferase (EC 2.3.1.129), no gene assigned. KEGG R04567.
- H2O + UDP-3-O-(beta-hydroxymyristoyl)-N-acetylglucosamine => Acetate + UDP-3-O-(beta-hydroxymyristoyl)-D-glucosamine in the cytosol. UDP-3-O-[(3R)-3-hydroxymyristoyl]-N-acetylglucosamine amidohydrolase (EC 3.5.1.108), no gene assigned. KEGG R04587.
- UDP-3-O-(beta-hydroxymyristoyl)-D-glucosamine + HMA => UDP-2,3-bis(3-hydroxytetradecanoyl)glucosamine + ACP in the cytosol. (3R)-3-hydroxymyristoyl-[acyl-carrier protein]:UDP-3-O-[(3R)-3-hydroxymyristoyl]-alpha-D-glucosamine N-acetyltransferase (EC 2.3.1.191), no gene assigned. KEGG R04550.
- H2O + UDP-2,3-bis(3-hydroxytetradecanoyl)glucosamine => 2 H+ + UMP + Lipid X in the cytosol. UDP-2,3-bis[(3R)-3-hydroxymyristoyl]-alpha-D-glucosamine 2,3-bis[(3R)-3-hydroxymyristoyl]-beta-D-glucosaminyl 1-phosphate phosphohydrolase (EC 3.6.1.54), no gene assigned. KEGG R04549.
- UDP-2,3-bis(3-hydroxytetradecanoyl)glucosamine + Lipid X => UDP + Lipid A disaccharide in the cytosol. UDP-2,3-bis(3-hydroxytetradecanoyl)glucosamine:2,3-bis-(3-hydroxytetradecanoyl)-alpha-D-glucosaminyl-1-phosphate 2,3-bis(3-hydroxytetradecanoyl)-glucosaminyltransferase (EC 2.4.1.182), no gene assigned. KEGG R04606.
- ATP + Lipid A disaccharide => ADP + H+ + Lipid IV(A) in the cytosol. ATP:2,3,2',3'-tetrakis(3-hydroxytetradecanoyl)-D-glucosaminyl-beta-D-1,6-glucosaminyl-alpha-phosphate 4-O'-phosphotransferase (EC 2.7.1.130), no gene assigned. KEGG R04657.

Subsystem: Lipopolysaccharide biosynthesis